Path2Models BMID000000142542: Retinol metabolism
Organism: Marinobacter hydrocarbonoclasticus ATCC 49840
2 reactions and 2 genes.
The model assigns no subsystems; reactions are grouped by the KEGG pathway of their KEGG reaction, so a group may be only a fragment of its pathway. Arrows are two-way because the pipeline did not curate directions.

- H(+) + NADH(2-) + retinal <=> all-trans-retinol + NAD(+) in the intracellular. retinol:NAD+ oxidoreductase (EC 1.1.1.1, 1.1.1.105), encoded by MARHY_RS01295 [MARHY0268] or MARHY_RS04670 [MARHY0975]. KEGG R02124.
- H(+) + retinal + NADPH <=> all-trans-retinol + NADP(+) in the intracellular. retinol: NADP+ oxidoreductase (EC 1.1.1.-, 1.1.1.105, 1.1.1.300), encoded by MARHY_RS01295 [MARHY0268] or MARHY_RS04670 [MARHY0975]. KEGG R08379.

Genes: MARHY_RS01295, MARHY_RS04670